Cardiolipin Biosynthesis CL(18:1(9Z)/20:2(11Z,14Z)/22:5(4Z,7Z,10Z,13Z,16Z)/18:4(6Z,9Z,12Z,15Z)) (PW298367)

Organism: Mus musculus
Category: Metabolic
Propagated by homology from PW216995

Reactions among these elements
1. Dihydroxyacetone phosphate + NADH => Glycerol 3-phosphate + NAD; enzyme: Glycerol-3-phosphate dehydrogenase [NAD(+)], cytoplasmic (Gpd1)
2. Oleoyl-CoA + Glycerol 3-phosphate => Coenzyme A + LysoPA(18:1(9Z)/0:0); enzyme: Glycerol-3-phosphate acyltransferase (Gpam), glycerol-3-phosphate acyltransferase
3. LysoPA(18:1(9Z)/0:0) + Eicosadienoyl-CoA => Coenzyme A + PA(18:1(9Z)/20:2(11Z,14Z)); enzyme: 1-Acyl-sn-glycerol-3-phosphate acyltransferase epsilon

Proteins
Glycerol-3-phosphate dehydrogenase [NAD(+)], cytoplasmic (Gpd1, P13707); Glycerol-3-phosphate dehydrogenase [NAD(+)], cytoplasmic (Gpd1, Q5DTS5); 1-Acyl-sn-glycerol-3-phosphate acyltransferase epsilon (Agpat5, Q9D1E8); 1-acyl-sn-glycerol-3-phosphate acyltransferase epsilon (Agpat5, Q8CGN6); Phosphatidate cytidylyltransferase 2 (Cds2, Q99L43); Phosphatidate cytidylyltransferase 2 (Cds2, Q6NSU1); CDP-diacylglycerol--glycerol-3-phosphate 3-phosphatidyltransferase, mitochondrial (Pgs1, Q8BHF7); CDP-diacylglycerol--glycerol-3-phosphate 3-phosphatidyltransferase, mitochondrial (Pgs1, Q8R4R7); Phosphatidylglycerophosphatase and protein-tyrosine phosphatase 1 (Ptpmt1, Q66GT5); Phosphatidylglycerophosphatase and protein-tyrosine phosphatase 1 (Ptpmt1, Q9D622); Glycerol-3-phosphate acyltransferase; Cardiolipin synthase

Genes in the diagram
Gpam, Crls1

Metabolites
Coenzyme A; Cytidine monophosphate; Cytidine triphosphate; Dihydroxyacetone phosphate; Eicosadienoyl-CoA; Glycerol 3-phosphate; Hydrogen Ion; LysoPA(18:1(9Z)/0:0); NAD; NADH; Oleoyl-CoA; PA(18:1(9Z)/20:2(11Z,14Z)); PG(16:0/16:0); Phosphate; Pyrophosphate; Water

Description
Cardiolipin (CL) is an important component of the inner mitochondrial membrane where it constitutes about 20% of the total lipid composition. It is essential for the optimal function of numerous enzymes that are involved in mitochondrial energy metabolism (Wikipedia). Cardiolipin biosynthesis occurs mainly in the mitochondria, but there also exists an alternative synthesis route for CDP-diacylglycerol that takes place in the endoplasmic reticulum. This second route may supplement this pathway. All membrane-localized enzymes are coloured dark green in the image. First, dihydroxyacetone phosphate (or glycerone phosphate) from glycolysis is used by the cytosolic enzyme glycerol-3-phosphate dehydrogenase [NAD(+)] to synthesize sn-glycerol 3-phosphate. Second, the mitochondrial outer membrane enzyme glycerol-3-phosphate acyltransferase esterifies an acyl-group to the sn-1 position of sn-glycerol 3-phosphate to form 1-acyl-sn-glycerol 3-phosphate (lysophosphatidic acid or LPA). Third, the enzyme 1-acyl-sn-glycerol-3-phosphate acyltransferase converts LPA into phosphatidic acid (PA or 1,2-diacyl-sn-glycerol 3-phosphate) by esterifying an acyl-group to the sn-2 position of the glycerol backbone. PA is then transferred to the inner mitochondrial membrane to continue cardiolipin synthesis. Fourth, magnesium-dependent phosphatidate cytidylyltransferase catalyzes the conversion of PA into CDP-diacylglycerol. Fifth, CDP-diacylglycerol--glycerol-3-phosphate 3-phosphatidyltransferase synthesizes phosphatidylglycerophosphate (PGP). Sixth, phosphatidylglycerophosphatase and protein-tyrosine phosphatase dephosphorylates PGP to form phosphatidylglycerol (PG). Last, cardiolipin synthase catalyzes the synthesis of cardiolipin by transferring a phosphatidyl group from a second CDP-diacylglycerol to PG. It requires a divalent metal cation cofactor.